One subsystem of iECW_1372 (pascalaldo/bigg_models_data), a genome-scale metabolic model of an organism or community that the file does not name: 22 reactions and 24 genes.
The model file names no subsystems; reactions are grouped by the subsystem or pathway that their identifiers have in BiGG, VMH, KEGG or MetaCyc, so a group may be only a fragment of its pathway.

1. Alanyl-tRNA synthetase, EC 6.1.1.7
   L-Alanine + ATP + tRNA(Ala) → L-Alanyl-tRNA(Ala) + AMP + Diphosphate  (cytosol)
   Genes: ECW_m2896

2. Arginyl-tRNA synthetase, EC 6.1.1.19
   L-Arginine + ATP + tRNA(Arg) → AMP + L-Arginyl-tRNA(Arg) + Diphosphate  (cytosol)
   Genes: ECW_m2052

3. Asparaginyl-tRNA synthetase, EC 6.1.1.22
   L-Asparagine + ATP + tRNA(Asn) → AMP + L-Asparaginyl-tRNA(Asn) + Diphosphate  (cytosol)
   Genes: ECW_m1040

4. Aspartyl-tRNA synthetase, EC 6.1.1.12, 6.1.1.23
   L-Aspartate + ATP + tRNA(Asp) → AMP + L-Aspartyl-tRNA(Asp) + Diphosphate  (cytosol)
   Genes: ECW_m2042

5. Cysteinyl-tRNA synthetase, EC 6.1.1.15, 6.1.1.16
   ATP + L-Cysteine + tRNA(Cys) → AMP + L-Cysteinyl-tRNA(Cys) + Diphosphate  (cytosol)
   Genes: ECW_m0597

6. Glutaminyl-tRNA synthetase, EC 6.1.1.18
   ATP + L-Glutamine + tRNA(Gln) → AMP + L-Glutaminyl-tRNA(Gln) + Diphosphate  (cytosol)
   Genes: ECW_m0732

7. Glycyl-tRNA synthetase, EC 6.1.1.14
   ATP + Glycine + tRNA(Gly) → AMP + Glycyl-tRNA(Gly) + Diphosphate  (cytosol)
   Genes: ECW_m3832 and ECW_m3833

8. Histidyl-tRNA synthetase, EC 6.1.1.21
   ATP + L-Histidine + tRNA(His) → AMP + L-Histidyl-tRNA(His) + Diphosphate  (cytosol)
   Genes: ECW_m2738

9. Isoleucyl-tRNA synthetase, EC 6.1.1.5
   ATP + L-Isoleucine + tRNA(Ile) → AMP + L-Isoleucyl-tRNA(Ile) + Diphosphate  (cytosol)
   Genes: ECW_m0025

10. Leucyl-tRNA synthetase, EC 6.1.1.4
   ATP + L-Leucine + tRNA(Leu) → AMP + L-Leucyl-tRNA(Leu) + Diphosphate  (cytosol)
   Genes: ECW_m0696

11. Lysyl-tRNA synthetase, EC 6.1.1.6
   ATP + L-Lysine + tRNA(Lys) → AMP + L-Lysine-tRNA (Lys) + Diphosphate  (cytosol)
   Genes: ECW_m4490 or ECW_m3143

12. Methionyl-tRNA synthetase, EC 6.1.1.10
   ATP + L-Methionine + tRNA(Met) → AMP + L-Methionyl-tRNA (Met) + Diphosphate  (cytosol)
   Genes: ECW_m2316

13. Methionyl-tRNA formyltransferase, EC 2.1.2.9
   10-Formyltetrahydrofolate + L-Methionyl-tRNA (Met) → N-Formylmethionyl-tRNA + H+ + 5,6,7,8-Tetrahydrofolate  (cytosol)
   Genes: ECW_m3555

14. Phenylalanyl-tRNA synthetase, EC 6.1.1.20
   ATP + L-Phenylalanine + tRNA(Phe) → AMP + L-Phenylalanyl-tRNA(Phe) + Diphosphate  (cytosol)
   Genes: ECW_m1882 and ECW_m1883

15. Prolyl-tRNA synthetase, EC 6.1.1.15
   ATP + L-Proline + tRNA(Pro) → AMP + Diphosphate + L-Prolyl-tRNA(Pro)  (cytosol)
   Genes: ECW_m0191

16. Seryl-tRNA synthetase, EC 6.1.1.11
   ATP + L-Serine + tRNA(Ser) → AMP + Diphosphate + L-Seryl-tRNA(Ser)  (cytosol)
   Genes: ECW_m1003

17. Seryl-tRNA synthetase (selenocystein), EC 6.1.1.11
   ATP + L-Serine + tRNA(SeCys) → AMP + Diphosphate + L-Seryl-tRNA(Sec)  (cytosol)
   Genes: ECW_m1003

18. selenocysteine synthase, EC 2.9.1.1
   Selenophosphate + L-Seryl-tRNA(Sec) → H+ + Phosphate + L-Selenocysteinyl-tRNA(Sec)  (cytosol)
   Genes: ECW_m3866

19. Threonyl-tRNA synthetase, EC 6.1.1.3
   ATP + L-Threonine + tRNA(Thr) → AMP + Diphosphate + L-Threonyl-tRNA(Thr)  (cytosol)
   Genes: ECW_m1888

20. Tryptophanyl-tRNA synthetase, EC 6.1.1.2
   ATP + tRNA(Trp) + L-Tryptophan → AMP + Diphosphate + L-Tryptophanyl-tRNA(Trp)  (cytosol)
   Genes: ECW_m3639

21. tyrosyl-tRNA synthetase, EC 6.1.1.1
   ATP + tRNA(Tyr) + L-Tyrosine → AMP + Diphosphate + L-Tyrosyl-tRNA(Tyr)  (cytosol)
   Genes: ECW_m1805

22. Valyl-tRNA synthetase, EC 6.1.1.9
   ATP + tRNA(Val) + L-Valine → AMP + Diphosphate + L-Valyl-tRNA(Val)  (cytosol)
   Genes: ECW_m4618

Subsystem: tRNA charging